One subsystem of AGORA2 Staphylococcus aureus M0460, a genome-scale metabolic model of Staphylococcus aureus M0460, version 2.01: 18 reactions and 3 genes.

1. Hydrolysis of L-alanyl-L-aspartate, EC 3.4.11.23
   L-alanyl-L-aspartate + Water ⇌ L-alanine + L-aspartate  (cytosol)
   Genes: B965_RS11115 or B965_RS05970 or B965_RS08870

2. Hydrolysis of L-alanyl-L-glutamine, EC 3.4.11.23
   L-alanyl-L-glutamine + Water ⇌ L-alanine + L-glutamine  (cytosol)
   Genes: B965_RS11115 or B965_RS05970 or B965_RS08870

3. Hydrolysis of L-alanyl-L-glutamate, EC 3.4.11.23
   L-alanyl-L-glutamate + Water ⇌ L-alanine + L-glutamate  (cytosol)
   Genes: B965_RS11115 or B965_RS05970 or B965_RS08870

4. Hydrolysis of L-alanylglycine, EC 3.4.11.23
   L-alanylglycine + Water ⇌ L-alanine + Glycine  (cytosol)
   Genes: B965_RS11115 or B965_RS05970 or B965_RS08870

5. Hydrolysis of L-alanyl-L-histidine, EC 3.4.11.23
   L-alanyl-L-histidine + Water ⇌ L-alanine + L-histidine  (cytosol)
   Genes: B965_RS11115 or B965_RS05970 or B965_RS08870

6. Hydrolysis of L-alanyl-L-leucine, EC 3.4.11.23
   L-alanyl-L-leucine + Water ⇌ L-alanine + L-leucine  (cytosol)
   Genes: B965_RS11115 or B965_RS05970 or B965_RS08870

7. Hydrolysis of L-alanyl-L-threonine, EC 3.4.11.23
   L-alanyl-L-threonine + Water ⇌ L-alanine + L-threonine  (cytosol)
   Genes: B965_RS11115 or B965_RS05970 or B965_RS08870

8. Hydrolysis of L-methionyl-L-alanine, EC 3.4.11.23
   Water + L-methionyl-L-alanine ⇌ L-alanine + L-methionine  (cytosol)
   Genes: B965_RS11115 or B965_RS05970 or B965_RS08870

9. Hydrolysis of Glycyl-L-methionine, EC 3.4.11.23
   Glycyl-L-methionine + Water ⇌ Glycine + L-methionine  (cytosol)
   Genes: B965_RS11115 or B965_RS05970 or B965_RS08870

10. Hydrolysis of Glycyl-L-asparagine, EC 3.4.11.23
   Glycyl-L-asparagine + Water ⇌ L-asparagine + Glycine  (cytosol)
   Genes: B965_RS11115 or B965_RS05970 or B965_RS08870

11. Hydrolysis of Glycyl-L-aspartate, EC 3.4.11.23
   Glycyl-L-aspartate + Water ⇌ L-aspartate + Glycine  (cytosol)
   Genes: B965_RS11115 or B965_RS05970 or B965_RS08870

12. Hydrolysis of Glycyl-L-glutamine, EC 3.4.11.23
   Glycyl-L-glutamine + Water ⇌ L-glutamine + Glycine  (cytosol)
   Genes: B965_RS11115 or B965_RS05970 or B965_RS08870

13. Hydrolysis of Glycyl-L-glutamate, EC 3.4.11.23
   Glycyl-L-glutamate + Water ⇌ L-glutamate + Glycine  (cytosol)
   Genes: B965_RS11115 or B965_RS05970 or B965_RS08870

14. Hydrolysis of Glycylleucine, EC 3.4.11.2
   Glycylleucine + Water ⇌ Glycine + L-leucine  (cytosol)
   Genes: B965_RS11115 or B965_RS05970 or B965_RS08870

15. Hydrolysis of Glycylphenylalanine, EC 3.4.11.2
   Glycylphenylalanine + Water ⇌ Glycine + L-phenylalanine  (cytosol)
   Genes: B965_RS11115 or B965_RS05970 or B965_RS08870

16. Hydrolysis of Prolylglycine, EC 3.4.13.18
   Glycylproline + Water ⇌ Glycine + L-proline  (cytosol)
   Genes: B965_RS11115 or B965_RS05970 or B965_RS08870

17. Hydrolysis of Glycyl-L-tyrosine, EC 3.4.11.23
   Glycyl-L-tyrosine + Water ⇌ Glycine + L-tyrosine  (cytosol)
   Genes: B965_RS11115 or B965_RS05970 or B965_RS08870

18. Gly-Cys aminopeptidase
   Gly-Cys + Water → L-cysteine + Glycine  (cytosol)
   Genes: B965_RS11115 or B965_RS05970 or B965_RS08870

Genes: B965_RS11115, B965_RS05970, B965_RS08870

Subsystem: Peptide metabolism